One subsystem of AGORA2 Ruminiclostridium nov ERR2221177, a genome-scale metabolic model of Ruminiclostridium nov ERR2221177, version 2.01: 16 reactions and 17 genes.

reaction | equation | compartment | EC | gene rule | PMID
5-deoxyadenosine nuclosidase | 5-Deoxyadenosine + Water -> 5-deoxyribose + Adenine | cytosol | - | - | -
acetylornithine transaminase | N(2)-acetyl-L-ornithine + 2-Oxoglutarate <-> 2-acetamido-5-oxopentanoate + L-glutamate | cytosol | 2.6.1.11 | ERR2221177.contigs.RAST.CDS.2268 | -
glutamate 5-kinase | ATP + L-glutamate -> ADP + L-Glutamate 5-phosphate | cytosol | 2.7.2.11 | ERR2221177.contigs.RAST.CDS.736 | -
Glutamate-5-semialdehyde dehydrogenase, reversible | L-Glutamate 5-phosphate + proton + Nicotinamide adenine dinucleotide phosphate - reduced <-> L-Glutamate 5-semialdehyde + Nicotinamide adenine dinucleotide phosphate + hydrogenphosphate | cytosol | 1.2.1.41 | ERR2221177.contigs.RAST.CDS.735 | -
ornithine transacetylase | N(2)-acetyl-L-ornithine + L-glutamate <-> N-acetyl-L-glutamate(2-) + Ornithine | cytosol | 2.3.1.35 | ERR2221177.contigs.RAST.CDS.2270 | -
acetylglutamate kinase | N-acetyl-L-glutamate(2-) + ATP -> N-acetyl-L-gamma-glutamyl phosphate(3-) + ADP | cytosol | 2.7.2.8 | ERR2221177.contigs.RAST.CDS.2269 | -
Adenosylmethionine Decarboxylase | S-Adenosyl-L-methionine + proton -> S-Adenosylmethioninamine + Carbon dioxide | cytosol | 4.1.1.50 | ERR2221177.contigs.RAST.CDS.2772 | -
amidase | 4-Guanidinobutanamide + Water -> 4-Guanidinobutanoate + Ammonium | cytosol | 3.5.1.4 | ERR2221177.contigs.RAST.CDS.537 | -
amidase | Water + 2-Phenylacetamide -> Ammonium + phenylacetate | cytosol | 3.5.1.4 | ERR2221177.contigs.RAST.CDS.537 | -
amidase | Acetamide + Water -> Acetate + Ammonium | cytosol | 3.5.1.4 | ERR2221177.contigs.RAST.CDS.537 | -
amidase | Acrylamide + Water -> acrylate + Ammonium | cytosol | 3.5.1.4 | ERR2221177.contigs.RAST.CDS.537 | -
arginine decarboxylase | L-arginine + proton -> agmatinium(2+) + Carbon dioxide | cytosol | 4.1.1.19 | ERR2221177.contigs.RAST.CDS.2773 | -
Agmantine deiminase | agmatinium(2+) + Water -> N-Carbamoylputrescine + Ammonium | cytosol | 3.5.3.12 | ERR2221177.contigs.RAST.CDS.2467 | -
L-Erythro-4-Hydroxyglutamate:2-Oxoglutarate Aminotransferase | 2-Oxoglutarate + erythro-4-hydroxy-L-glutamate(1-) -> 4-hydroxy-2-oxoglutarate(2-) + L-glutamate | cytosol | 2.6.1.1 | ERR2221177.contigs.RAST.CDS.1010 or ERR2221177.contigs.RAST.CDS.1137 or ERR2221177.contigs.RAST.CDS.1314 or ERR2221177.contigs.RAST.CDS.2304 or ERR2221177.contigs.RAST.CDS.387 or ERR2221177.contigs.RAST.CDS.2372 or ERR2221177.contigs.RAST.CDS.2965 | -
L-ProlineNADP+ 5-oxidoreductase | Nicotinamide adenine dinucleotide phosphate + L-proline <-> 1-Pyrroline-5-carboxylate + 2 proton + Nicotinamide adenine dinucleotide phosphate - reduced | cytosol | 1.5.1.2 | ERR2221177.contigs.RAST.CDS.2844 | -
L-ProlineNAD+ 5-Oxidoreductase | Nicotinamide adenine dinucleotide + L-proline -> 1-Pyrroline-5-carboxylate + 2 proton + Nicotinamide adenine dinucleotide - reduced | cytosol | 1.5.1.2, 1.5.99.8 | ERR2221177.contigs.RAST.CDS.2844 | -

Subsystem: Arginine and proline metabolism